One subsystem of Path2Models BMID000000142186, a genome-scale metabolic model of Geobacillus sp. GHH01: 4 reactions and 3 genes.
The model assigns no subsystems; reactions are grouped by the KEGG pathway of their KEGG reaction, so a group may be only a fragment of its pathway. Arrows are two-way because the pipeline did not curate directions.

- 4-hydroxycinnamyl alcohol <=> p-hydroxyphenyl lignin in the intracellular. Donor:hydrogen-peroxide oxidoreductase (EC 1.11.1.21, 1.11.1.7), encoded by GHH_c17090 or GHH_c17400.
- coniferol <=> guaiacyl lignin in the intracellular. Donor:hydrogen-peroxide oxidoreductase (EC 1.11.1.21, 1.11.1.7), encoded by GHH_c17090 or GHH_c17400.
- sinapyl alcohol <=> syringal lignin in the intracellular. Donor:hydrogen-peroxide oxidoreductase (EC 1.11.1.21, 1.11.1.7), encoded by GHH_c17090 or GHH_c17400.
- H2O + cis-beta-D-glucosyl-2-hydroxycinnamate <=> cis-2-coumarate + D-glucopyranose in the intracellular. beta-D-Glucosyl-2-coumarinate glucohydrolase (EC 3.2.1.21), encoded by GHH_c33750.

Subsystem: Phenylpropanoid biosynthesis